One subsystem of EMBL GEMs Johnsonella ignava ATCC 51276, a genome-scale metabolic model of Johnsonella ignava ATCC 51276: 4 reactions and 8 genes.
The model file names no subsystems; reactions are grouped by the subsystem or pathway that their identifiers have in BiGG, VMH, KEGG or MetaCyc, so a group may be only a fragment of its pathway.

reaction | equation | compartment | EC | gene rule | PMID
Acetate kinase | Acetate + ATP <-> Acetyl phosphate + ADP | cytosol | 2.7.2.15 | WP_005539628.1 | -
Phosphotransacetylase | Acetyl-CoA + Phosphate <-> Acetyl phosphate + CoA | cytosol | 2.3.1.8 | WP_005539627.1 or WP_005541600.1 | -
Lactate racemase | L-Lactate <-> D-Lactate | cytosol | 5.1.2.1 | WP_005540904.1 | -
Pyruvate formate lyase | CoA + Pyruvate -> Acetyl-CoA + Formate | cytosol | 2.3.1.54 | WP_005539968.1 or (WP_005539968.1 and WP_005539974.1) or (WP_005541485.1 and WP_005541486.1) | -

Subsystem: Pyruvate metabolism